P3_B4 (Mvgnu/glyclact): Mannan Metabolism
Organism: an organism or community that the file does not name
4 reactions and 1 gene.
The model file names no subsystems; reactions are grouped by the subsystem or pathway that their identifiers have in BiGG, VMH, KEGG or MetaCyc, so a group may be only a fragment of its pathway.

1. Hydrolysis of galactomannan (GALMAN4)
   Galactomannan(n=4 repeat units mannose, alpha-1,4 man) + 3 H2O => D-Galactose + 3 D-Mannose  (cytosol)
   Genes: IMMFLOJA_01159
   MetaNetX MNXR99988

2. Hydrolysis of galactomannan (GALMAN6)
   Galactomannan(n=6 repeat units mannose, alpha-1,4 man) + 5 H2O => 2 D-Galactose + 4 D-Mannose  (cytosol)
   Genes: IMMFLOJA_01159
   MetaNetX MNXR99990

3. Hydrolysis of glucomannan (GLCMAN4)
   Glucomannan (n=4 repeat units, glc beta-1,4 man) + 3 H2O => D-Glucose + 3 D-Mannose  (cytosol)
   Genes: IMMFLOJA_01159
   MetaNetX MNXR100181

4. Hydrolysis of glucomannan (GLCMAN6)
   Glucomannan (n=6 repeat units, glc beta-1,4 man) + 5 H2O => 2 D-Glucose + 4 D-Mannose  (cytosol)
   Genes: IMMFLOJA_01159
   MetaNetX MNXR100183